Gut microbiome atlas model msp_0379: Tyrosine metabolism
Organism: Merdimonas faecis (metagenomic species pangenome msp_0379)
4 reactions.
The model file names no subsystems; reactions are grouped by the subsystem or pathway that their identifiers have in BiGG, VMH, KEGG or MetaCyc, so a group may be only a fragment of its pathway.

reaction | equation | compartment | EC | gene rule | PMID
rxn00529: L-Tyrosine carboxy-lyase | H+ + L-Tyrosine -> CO2 + Tyramine | cytosol | 4.1.1.25, 4.1.1.28 | - | -
rxn01499: 3-Hydroxy-L-tyrosine carboxy-lyase | H+ + L-Dopa -> CO2 + Dopamine | cytosol | 4.1.1.25, 4.1.1.28 | - | -
rxn01946: 4-Hydroxyphenylacetate:CoA ligase (AMP-forming) | ATP + CoA + H+ + 4-Hydroxyphenylacetate -> PPi + AMP + 4-Hydroxyphenylacetyl-CoA | cytosol | 6.2.1.30, 6.2.1.- | - | -
rxn03333: 3,4-Dihydroxyphenylethyleneglycol:NAD+ oxidoreductase | NADH + H+ + 3,4-Dihydroxymandelaldehyde -> NAD + 3,4-Dihydroxyphenylethyleneglycol | cytosol | 1.1.1.1 | - | -